Cardiolipin Biosynthesis CL(22:5(4Z,7Z,10Z,13Z,16Z)/18:2(9Z,12Z)/18:0/20:4(5Z,8Z,11Z,14Z)) (SMP0705063)

Organism: Rattus norvegicus
Category: Metabolite Pathway / Metabolic

Summary
Cardiolipin (CL) is an important component of the inner mitochondrial membrane where it constitutes about 20% of the total lipid composition. It is essential for the optimal function of numerous enzymes that are involved in mitochondrial energy metabolism (Wikipedia). Cardiolipin biosynthesis occurs mainly in the mitochondria, but there also exists an alternative synthesis route for CDP-diacylglycerol that takes place in the endoplasmic reticulum. This second route may supplement this pathway. All membrane-localized enzymes are coloured dark green in the image. First, dihydroxyacetone phosphate (or glycerone phosphate) from glycolysis is used by the cytosolic enzyme glycerol-3-phosphate dehydrogenase [NAD(+)] to synthesize sn-glycerol 3-phosphate. Second, the mitochondrial outer membrane enzyme glycerol-3-phosphate acyltransferase esterifies an acyl-group to the sn-1 position of sn-glycerol 3-phosphate to form 1-acyl-sn-glycerol 3-phosphate (lysophosphatidic acid or LPA). Third, the enzyme 1-acyl-sn-glycerol-3-phosphate acyltransferase converts LPA into phosphatidic acid (PA or 1,2-diacyl-sn-glycerol 3-phosphate) by esterifying an acyl-group to the sn-2 position of the glycerol backbone. PA is then transferred to the inner mitochondrial membrane to continue cardiolipin synthesis. Fourth, magnesium-dependent phosphatidate cytidylyltransferase catalyzes the conversion of PA into CDP-diacylglycerol. Fifth, CDP-diacylglycerol--glycerol-3-phosphate 3-phosphatidyltransferase synthesizes phosphatidylglycerophosphate (PGP). Sixth, phosphatidylglycerophosphatase and protein-tyrosine phosphatase dephosphorylates PGP to form phosphatidylglycerol (PG). Last, cardiolipin synthase catalyzes the synthesis of cardiolipin by transferring a phosphatidyl group from a second CDP-diacylglycerol to PG. It requires a divalent metal cation cofactor.

References
PMID 15057822, PMID 22673903, PMID 15489334, PMID 15632090